AGORA2 Salmonella enterica subsp enterica serovar Enteritidis str 642046 4 7: Cell wall biosynthesis
Organism: Salmonella enterica subsp enterica serovar Enteritidis str 642046 4 7
38 reactions and 39 genes.

reaction | equation | compartment | EC | gene rule | PMID
R07384 | CMP + 2 H+ + Plasmenylethanolamine ⇌ 1-Alkenyl-2-acylglycerol + CDP-ethanolamine(1-) | cytosol | - | WP_000964141.1 or SEEE4647_RS29900 | -
Ethanolamine ammonia-lyase | Ethanolamine → Acetaldehyde + Ammonium | cytosol | 4.3.1.7 | (SEEE4647_RS37125 or WP_000769990.1) or (WP_000372354.1 or SEEE4647_RS37120) or (SEEE4647_RS38390 or WP_000423759.1) | -
Ethanolamine phosphorylase | Ethanolamine + phosphate → (2-Aminoethyl)phosphonate + Hydrogen peroxide | cytosol | 4.99.1.- | SEEE4647_RS31835 or SEEE4647_RS43730 | -
glucosamine-1-phosphate N-acetyltransferase | Acetyl-CoA + D-Glucosamine 1-phosphate → N-Acetyl-D-glucosamine 1-phosphate + CoA + H+ | cytosol | 2.3.1.157 | 984219.3.2635_5_4.peg | -
glutamine synthetase (uaaAgld) | ATP + Ammonium + Undecaprenyl-diphospho-N-acetylmuramoyl-(N-acetylglucosamine)-L-alanyl-D-glutamyl-L-lysyl-D-alanyl-D-alanine → ADP + H+ + phosphate + Undecaprenyl-diphospho-N-acetylmuramoyl-(N-acetylglucosamine)-L-alanyl-D-glutaminyl-L-lysyl-D-alanyl-D-alanine | cytosol | 6.3.1.2 | SEEE4647_RS26280 | -
Hexadecanoyl(palmitoyl)-glycerol-3-phosphate O-acyltransferase | Glycerol 3-phosphate + fa6coa,Iso-C16:0 CoA Isohexadecanoyl-CoA ⇌ 1-hexadecanoyl-sn-glycerol 3-phosphate + CoA | cytosol | - | (WP_001272784.1 or SEEE4647_RS36100) or (SEEE4647_RS33745 and unknown gene) | -
phosphoglucosamine mutase | D-Glucosamine 1-phosphate ⇌ D-Glucosamine 6-phosphate | cytosol | 5.4.2.10 | 984219.3.3260_3.peg | -
Stearoyl-glycerol-3-phosphate O-acyltransferase | Glycerol 3-phosphate + Stearoyl-CoA (n-C18:0CoA) → 1-octadecanoyl-sn-glycerol 3-phosphate + CoA | cytosol | - | (WP_001272784.1 or SEEE4647_RS36100) or (unknown gene and SEEE4647_RS33745) | -
Tetradecanoyl-CoA(myristoyl)-glycerol-3-phosphate O-acyltransferase | Glycerol 3-phosphate + Tetradecanoyl-CoA (n-C14:0CoA) ⇌ 1-tetradecanoyl-sn-glycerol 3-phosphate + CoA | cytosol | - | (SEEE4647_RS36100 or WP_001272784.1) or (unknown gene and SEEE4647_RS33745) | -
dTDP-4-amino-4,6-dideoxy-D-glucose transaminase | dTDP-4-dehydro-6-deoxy-alpha-D-glucose(2-) + L-glutamate → 2-Oxoglutarate + dTDP-4-amino-4,6-dideoxy-D-galactose | cytosol | 2.6.1.59 | SEEE4647_RS25595 | -
dTDP-4-amino-4,6-dideoxy-D-glucose acetyltransferase | Acetyl-CoA + dTDP-4-amino-4,6-dideoxy-D-galactose → CoA + dTDP-4-acetamido-4,6-dideoxy-D-galactose + H+ | cytosol | 2.3.1.210 | SEEE4647_RS25590 | -
DTDP-4-Dehydrorhamnose 3, 5-Epimerase | dTDP-4-dehydro-6-deoxy-alpha-D-glucose(2-) → dTDP-4-dehydro-6-deoxy-L-mannose(2-) | cytosol | 5.1.3.13 | WP_001523512.1 or SEEE4647_RS38035 | -
myristoyl-lipoteichoic acid synthesis (n=24), linked, N-acetylglucosamine substituted | Myristoyllipoteichoic acid (n=24), linked, unsubstituted + 24 UDP-N-acetyl-alpha-D-glucosamine(2-) ⇌ 24 H+ + Myristoyllipoteichoic acid (n=24), linked, N-acetyl-D-glucosamine + 24 UDP | cytosol | 2.7.8.- | SEEE4647_RS25560 | -
palmitoyl-lipoteichoic acid synthesis (n=24), linked, N-acetylglucosamine substituted | Palmitoyllipoteichoic acid (n=24), linked, unsubstituted + 24 UDP-N-acetyl-alpha-D-glucosamine(2-) ⇌ 24 H+ + Palmitoyllipoteichoic acid (n=24), linked, N-acetyl-D-glucosamine + 24 UDP | cytosol | 2.7.8.- | SEEE4647_RS25560 | -
stearoyl-lipoteichoic acid synthesis (n=24), linked, N-acetylglucosamine substituted | Stearoyllipoteichoic acid (n=24), linked, unsubstituted + 24 UDP-N-acetyl-alpha-D-glucosamine(2-) ⇌ 24 H+ + Stearoyllipoteichoic acid (n=24), linked, N-acetyl-D-glucosamine + 24 UDP | cytosol | 2.7.8.- | SEEE4647_RS25560 | -
anteisopentadecanoyl-lipoteichoic acid synthesis (n=24), linked, N-acetylglucosamine substituted | Anteisopentadecanoyllipoteichoic acid (n=24), linked, unsubstituted + 24 UDP-N-acetyl-alpha-D-glucosamine(2-) ⇌ Anteisopentadecanoyllipoteichoic acid (n=24), linked, N-acetyl-D-glucosamine + 24 H+ + 24 UDP | cytosol | 2.7.8.- | SEEE4647_RS25560 | -
anteisoheptadecanoyl-lipoteichoic acid synthesis (n=24), linked, N-acetylglucosamine substituted | Anteisoheptadecanoyllipoteichoic acid (n=24), linked, unsubstituted + 24 UDP-N-acetyl-alpha-D-glucosamine(2-) ⇌ Anteisoheptadecanoyllipoteichoic acid (n=24), linked, N-acetyl-D-glucosamine + 24 H+ + 24 UDP | cytosol | 2.7.8.- | SEEE4647_RS25560 | -
isotetradecanoyl-lipoteichoic acid synthesis (n=24), linked, N-acetylglucosamine substituted | Isotetradecanoyllipoteichoic acid (n=24), linked, unsubstituted + 24 UDP-N-acetyl-alpha-D-glucosamine(2-) ⇌ 24 H+ + Isotetradecanoyllipoteichoic acid (n=24), linked, N-acetyl-D-glucosamine + 24 UDP | cytosol | 2.7.8.- | SEEE4647_RS25560 | -
isopentadecanoyl-lipoteichoic acid synthesis (n=24), linked, N-acetylglucosamine substituted | Isopentadecanoyllipoteichoic acid (n=24), linked, unsubstituted + 24 UDP-N-acetyl-alpha-D-glucosamine(2-) ⇌ 24 H+ + Isopentadecanoyllipoteichoic acid (n=24), linked, N-acetyl-D-glucosamine + 24 UDP | cytosol | 2.7.8.- | SEEE4647_RS25560 | -
isohexadecanoyl-lipoteichoic acid synthesis (n=24), linked, N-acetylglucosamine substituted | Isohexadecanoyllipoteichoic acid (n=24), linked, unsubstituted + 24 UDP-N-acetyl-alpha-D-glucosamine(2-) ⇌ 24 H+ + Isohexadecanoyllipoteichoic acid (n=24), linked, N-acetyl-D-glucosamine + 24 UDP | cytosol | 2.7.8.- | SEEE4647_RS25560 | -
isoheptadecanoyl-lipoteichoic acid synthesis (n=24), linked, N-acetylglucosamine substituted | Isoheptadecanoyllipoteichoic acid (n=24), linked, unsubstituted + 24 UDP-N-acetyl-alpha-D-glucosamine(2-) ⇌ 24 H+ + Isoheptadecanoyllipoteichoic acid (n=24), linked, N-acetyl-D-glucosamine + 24 UDP | cytosol | 2.7.8.- | SEEE4647_RS25560 | -
UDP-N-acetylenolpyruvoylglucosamine reductase | H+ + NADPH + UDP-N-acetyl-3-O-(1-carboxyvinyl)-D-glucosamine → NADP+ + UDP-N-acetylmuramate | cytosol | 1.1.1.158 | SEEE4647_RS33370 or WP_000149799.1 | -
UDP-N-acetylmuramoyl-L-alanine synthetase | L-alanine + ATP + UDP-N-acetylmuramate → ADP + H+ + phosphate + UDP-N-acetylmuramoyl-L-alanine | cytosol | 6.3.2.8 | SEEE4647_RS29920 or (WP_000919233.1 or WP_000167211.1) | -
UDP-N-acetylmuramoyl-L-alanyl-D-glutamate synthetase | ATP + D-Glutamate + UDP-N-acetylmuramoyl-L-alanine → ADP + H+ + phosphate + UDP-N-acetylmuramoyl-L-alanyl-D-glutamate | cytosol | 6.3.2.9 | SEEE4647_RS29905 | -
UDP-N-acetylmuramoyl-L-alanyl-D-glutamate:L-lysine ligase | ATP + L-lysine + UDP-N-acetylmuramoyl-L-alanyl-D-glutamate ⇌ ADP + H+ + phosphate + UDP-N-acetylmuramoyl-L-alanyl-alpha-D-glutamyl-L-lysine | cytosol | - | SEEE4647_RS34470 or WP_001574944.1 | -
UDP-N-acetylmuramoyl-L-alanyl-D-glutamyl-meso-2,6-diaminopimelate synthetase | meso-2,6-Diaminoheptanedioate + ATP + UDP-N-acetylmuramoyl-L-alanyl-D-glutamate → ADP + H+ + phosphate + UDP-N-acetylmuramoyl-L-alanyl-D-gamma-glutamyl-meso-2,6-diaminopimelate | cytosol | 6.3.2.13 | SEEE4647_RS29890 | -
UDP-N-acetylmuramoyl-L-alanyl-D-glutamyl-meso-2,6-diaminopimeloyl-D-alanyl-D-alanine synthetase | D-Alanyl-D-alanine + ATP + UDP-N-acetylmuramoyl-L-alanyl-D-gamma-glutamyl-meso-2,6-diaminopimelate → ADP + H+ + phosphate + UDP-N-acetylmuramoyl-L-alanyl-D-glutamyl-meso-2,6-diaminopimeloyl-D-alanyl-D-alanine | cytosol | 6.3.2.15 | - | -
phospho-N-acetylmuramoyl-pentapeptide-transferase (meso-2,6-diaminopimelate) | Undecaprenyl phosphate + UDP-N-acetylmuramoyl-L-alanyl-D-glutamyl-meso-2,6-diaminopimeloyl-D-alanyl-D-alanine → Undecaprenyl-diphospho-N-acetylmuramoyl-L-alanyl-D-glutamyl-meso-2,6-diaminopimeloyl-D-alanyl-D-alanine + UMP | cytosol | 2.7.8.13 | WP_000964141.1 or SEEE4647_RS29900 | -
UDP-N-acetylglucosamine-N-acetylmuramyl-(pentapeptide)pyrophosphoryl-undecaprenol N-acetylglucosamine transferase | UDP-N-acetyl-alpha-D-glucosamine(2-) + Undecaprenyl-diphospho-N-acetylmuramoyl-L-alanyl-D-glutamyl-meso-2,6-diaminopimeloyl-D-alanyl-D-alanine → H+ + Undecaprenyl-diphospho-N-acetylmuramoyl-(N-acetylglucosamine)-L-ala-D-glu-meso-2,6-diaminopimeloyl-D-ala-D-ala + UDP | cytosol | 2.4.1.227 | WP_000016615.1 or SEEE4647_RS29915 | -
glutamine synthetase (uaagmda) | ATP + Ammonium + Undecaprenyl-diphospho-N-acetylmuramoyl-(N-acetylglucosamine)-L-ala-D-glu-meso-2,6-diaminopimeloyl-D-ala-D-ala → ADP + H+ + phosphate + Undecaprenyl-diphospho-N-acetylmuramoyl-(N-acetylglucosamine)-L-alanyl-D-glutaminyl-meso-2,6-diaminopimeloyl-D-alanyl-D-alanine | cytosol | 6.3.1.2 | SEEE4647_RS26280 | -
Peptidoglycan subunit synthesis | Peptidoglycan polymer (n-1 subunits) + H+ + Undecaprenyl-diphospho-N-acetylmuramoyl-(N-acetylglucosamine)-L-ala-D-glu-meso-2,6-diaminopimeloyl-D-ala-D-ala → Peptidoglycan polymer (n subunits) + CO2 + Undecaprenyl diphosphate | cytosol | - | SEEE4647_RS30240 or SEEE4647_RS31760 | -
undecaprenyl-diphosphatase | H2O + Undecaprenyl diphosphate → H+ + phosphate + Undecaprenyl phosphate | cytosol | 3.6.1.27 | SEEE4647_RS33755 or WP_001281933.1 or WP_001520197.1 | -
UDP-N-acetylglucosamine:undecaprenylphosphate N-acetylglucosamine -1-phosphate transferase | UDP-N-acetyl-alpha-D-glucosamine(2-) + Undecaprenyl phosphate → UMP + Undecaprenyl diphospho N-acetyl-glucosamine | cytosol | 2.7.8.33 | SEEE4647_RS25560 | -
phospho-N-acetylmuramoyl-pentapeptide-transferase (gamma-glutamate) | UDP-N-acetylmuramoyl-L-alanyl-gamma-D-glutamyl-L-lysyl-D-alanyl-D-alanine + Undecaprenyl phosphate → Undecaprenyl-diphospho-N-acetylmuramoyl-L-alanyl-gamma-D-glutamyl-L-lysyl-D-alanyl-D-alanine + UMP | cytosol | 2.7.8.13 | SEEE4647_RS29900 or WP_000964141.1 | -
UDP-N-acetylglucosamine-N-acetylmuramyl-(pentapeptide)pyrophosphoryl-undecaprenol N-acetylglucosamine transferase | Undecaprenyl-diphospho-N-acetylmuramoyl-L-alanyl-gamma-D-glutamyl-L-lysyl-D-alanyl-D-alanine + UDP-N-acetyl-alpha-D-glucosamine(2-) → H+ + Undecaprenyl-diphospho-N-acetylmuramoyl-(N-acetylglucosamine)-L-alanyl-gamma-D-glutamyl-L-lysyl-D-alanyl-D-alanine + UDP | cytosol | 2.4.1.227 | SEEE4647_RS29915 or WP_000016615.1 | -
glutamine synthetase (uaaGgla) | ATP + Ammonium + Undecaprenyl-diphospho-N-acetylmuramoyl-(N-acetylglucosamine)-L-alanyl-gamma-D-glutamyl-L-lysyl-D-alanyl-D-alanine → ADP + H+ + phosphate + Undecaprenyl-diphospho-N-acetylmuramoyl-(N-acetylglucosamine)-L-alanyl-D-isoglutaminyl-L-lysyl-D-alanyl-D-alanine | cytosol | 6.3.1.2 | SEEE4647_RS26280 | -
Undecaprenyl diphosphate synthase | Farnesyl diphosphate + 8 Isopentenyl diphosphate → 8 Diphosphate + Undecaprenyl diphosphate | cytosol | 2.5.1.31 | SEEE4647_RS30400 | -
URFGTT | 2-Octaprenyl-6-methoxy-1,4-benzoquinone + S-Adenosyl-L-methionine → 2-Octaprenyl-3-methyl-6-methoxy-1,4-benzoquinone + S-Adenosyl-L-homocysteine + H+ | cytosol | 2.1.1.- | 984219.3.279_13.peg | -